Metabolic pathways - Calonectris borealis (Cory's shearwater) (part 11 of 13)
KEGG pathway cbor01100
Organism: Calonectris borealis (Cory's shearwater) (Eukaryotes > Animals > Birds > other Neoaves)
The steps and any description are KEGG's general ones. This genome's genes are matched to them by orthology.
Only part of this genome's gene assignments is listed here.

Further reactions:
* 1-Acylglycerol <=> 1,2-Diacyl-sn-glycerol. Acyl-CoA + 1-Acylglycerol <=> CoA + 1,2-Diacyl-sn-glycerol (R03755, EC 2.3.1.22). Catalysed by 2-acylglycerol O-acyltransferase 2: MOGAT2 (142077947); 2-acylglycerol O-acyltransferase 1: MOGAT1 (142085811).
* 1-Acylglycerol <=> 1,2-Diacyl-sn-glycerol. 2,3-Dehydroacyl-CoA + 1-Acylglycerol <=> CoA + 1,2-Diacyl-sn-glycerol (R03756, EC 2.3.1.22). Catalysed by 2-acylglycerol O-acyltransferase 2: MOGAT2; 2-acylglycerol O-acyltransferase 1: MOGAT1.
* Lactosylceramide <=> Globotriaosylceramide. H2O + Globotriaosylceramide <=> D-Galactose + Lactosylceramide (R05961, EC 3.2.1.22). Catalysed by alpha-galactosidase: GLA.
* Globotriaosylceramide <=> Globoside. H2O + Globoside <=> N-Acetyl-D-galactosamine + Globotriaosylceramide (R05963, EC 3.2.1.52). Catalysed by hexosaminidase: HEXB, HEXA.
* Globoside <=> Galactosylgloboside. UDP-D-galactose + Globoside <=> UDP + Galactosylgloboside (R05964, EC 2.4.1.-). Catalysed by beta-1,3-galactosyltransferase 5: B3GALT5.
* Galactosylgloboside <=> Monosialylgalactosylgloboside. CMP-N-acetylneuraminate + Galactosylgloboside <=> CMP + Monosialylgalactosylgloboside (R05967, EC 2.4.3.2). Catalysed by beta-galactoside alpha-2,3-sialyltransferase (sialyltransferase 4A): ST3GAL1; beta-galactoside alpha-2,3-sialyltransferase (sialyltransferase 4B): ST3GAL2.
* Monosialylgalactosylgloboside <=> V3(NeuAc)2-Gb5Cer. Monosialylgalactosylgloboside + CMP-N-acetylneuraminate <=> V3(NeuAc)2-Gb5Cer + CMP (R13175, EC 2.4.3.8). Catalysed by alpha-N-acetylneuraminate alpha-2,8-sialyltransferase (sialyltransferase 8A): ST8SIA1.
* Globoside <=> IV4-alpha-Gal-Gb4Cer. UDP-D-galactose + Globoside <=> UDP + IV4-alpha-Gal-Gb4Cer (R11376, EC 2.4.1.228). Catalysed by lactosylceramide 4-alpha-galactosyltransferase: 142087307, 142087313, 142087335.
* IV4-alpha-Gal-Gb4Cer <=> NORint. UDP-N-acetyl-D-galactosamine + IV4-alpha-Gal-Gb4Cer <=> UDP + NORint (R11379, EC 2.4.1.79). Catalysed by galactosylgalactosylglucosylceramide beta-D-acetylgalactosaminyltransferase: B3GALNT1.
* NORint <=> NOR2 antigen. UDP-D-galactose + NORint <=> UDP + NOR2 antigen (R11377, EC 2.4.1.228). Catalysed by lactosylceramide 4-alpha-galactosyltransferase: 142087307, 142087313, 142087335.
* GM3 <=> GM2. UDP-N-acetyl-D-galactosamine + GM3 <=> UDP + GM2 (R05939, EC 2.4.1.92). Catalysed by (N-Acetylneuraminyl)-galactosylglucosylceramide N-acetylgalactosaminyltransferase: B4GALNT1 (142073774).
* GM1 <=> GD1a. CMP-N-acetylneuraminate + GM1 <=> CMP + GD1a (R05942, EC 2.4.3.2). Catalysed by beta-galactoside alpha-2,3-sialyltransferase (sialyltransferase 4A): ST3GAL1; beta-galactoside alpha-2,3-sialyltransferase (sialyltransferase 4B): ST3GAL2.
* GD1a <=> GT1a. CMP-N-acetylneuraminate + GD1a <=> CMP + GT1a (R05943, EC 2.4.3.-). Catalysed by alpha-N-acetyl-neuraminate alpha-2,8-sialyltransferase (sialyltransferase 8E): 142074785, 142075432.
* GM2 <=> GM1. GM1 + H2O <=> GM2 + D-Galactose (R06010, EC 3.2.1.23). Catalysed by beta-galactosidase: GLB1.
* GM3 <=> GM2. GM2 + H2O <=> GM3 + N-Acetyl-D-galactosamine (R06004, EC 3.2.1.52). Catalysed by hexosaminidase: HEXB, HEXA.
* GD3 <=> GD2. UDP-N-acetyl-D-galactosamine + GD3 <=> UDP + GD2 (R05946, EC 2.4.1.92). Catalysed by (N-Acetylneuraminyl)-galactosylglucosylceramide N-acetylgalactosaminyltransferase: B4GALNT1.
* GD1b <=> GT1b. CMP-N-acetylneuraminate + GD1b <=> CMP + GT1b (R05949, EC 2.4.3.2). Catalysed by beta-galactoside alpha-2,3-sialyltransferase (sialyltransferase 4A): ST3GAL1; beta-galactoside alpha-2,3-sialyltransferase (sialyltransferase 4B): ST3GAL2.
* GT1b <=> GQ1b. CMP-N-acetylneuraminate + GT1b <=> CMP + GQ1b (R05950, EC 2.4.99.-). Catalysed by alpha-N-acetyl-neuraminate alpha-2,8-sialyltransferase (sialyltransferase 8E): 142074785, 142075432.
* GT3 <=> GT2. UDP-N-acetyl-D-galactosamine + GT3 <=> UDP + GT2 (R05952, EC 2.4.1.92). Catalysed by (N-Acetylneuraminyl)-galactosylglucosylceramide N-acetylgalactosaminyltransferase: B4GALNT1.
* Choline phosphate <=> Choline. Choline phosphate + H2O <=> Choline + Orthophosphate (R06871, EC 3.1.3.75). Catalysed by phosphoethanolamine/phosphocholine phosphatase: PHOSPHO1 (142091899).
* Phosphatidylethanolamine <=> Phosphatidate. Phosphatidylethanolamine + H2O <=> Ethanolamine + Phosphatidate (R02051, EC 3.1.4.4). Catalysed by phospholipase D1/2: PLD1; phospholipase D3/4: PLD3, PLD4.
* Phosphatidylethanolamine <=> Phosphatidylserine. Phosphatidylethanolamine + L-Serine <=> Phosphatidylserine + Ethanolamine (R07376, EC 2.7.8.29). Catalysed by phosphatidylserine synthase 2: PTDSS2 (142088383).
* CDP-diacylglycerol <=> Phosphatidylglycerophosphate. CDP-diacylglycerol + sn-Glycerol 3-phosphate <=> CMP + Phosphatidylglycerophosphate (R01801, EC 2.7.8.5). Catalysed by CDP-diacylglycerol---glycerol-3-phosphate 3-phosphatidyltransferase: PGS1 (142090860).
* CDP-diacylglycerol + Phosphatidylglycerol <=> Cardiolipin. Phosphatidylglycerol + CDP-diacylglycerol <=> Cardiolipin + CMP (R02030, EC 2.7.8.41). Catalysed by cardiolipin synthase (CMP-forming): CRLS1 (142081061).
* D-Glucose 6-phosphate <=> D-Glucose. ATP + D-Glucose <=> ADP + D-Glucose 6-phosphate (R00299, EC 2.7.1.1, 2.7.1.2). Catalysed by hexokinase: 142084085, 142084086, HK3, 142093427; glucokinase: GCK.
* D-Glucose 6-phosphate <=> D-Glucose. D-Glucose 6-phosphate + H2O <=> D-Glucose + Orthophosphate (R00303, EC 3.1.3.9). Catalysed by glucose-6-phosphatase: G6PC2, G6PC3, G6PC1.
* D-Glucose 6-phosphate <=> D-Fructose 6-phosphate (R00771, EC 5.3.1.9). Catalysed by glucose-6-phosphate isomerase: GPI.
* D-Glucose 6-phosphate <=> 1D-myo-Inositol 3-phosphate (R07324, EC 5.5.1.4). Catalysed by myo-inositol-1-phosphate synthase: ISYNA1 (142093941).
* D-Ornithine <=> 5-Amino-2-oxopentanoic acid. D-Ornithine + H2O + Oxygen <=> 5-Amino-2-oxopentanoic acid + Ammonia + Hydrogen peroxide (R02457, EC 1.4.3.3). Catalysed by D-amino-acid oxidase: DAO.
* Lactosylceramide <=> Glucosylceramide. Lactosylceramide + H2O <=> Glucosylceramide + D-Galactose (R03355, EC 3.2.1.23). Catalysed by beta-galactosidase: GLB1.
* Lactosylceramide <=> GA2. UDP-N-acetyl-D-galactosamine + Lactosylceramide <=> UDP + GA2 (R05938, EC 2.4.1.92). Catalysed by (N-Acetylneuraminyl)-galactosylglucosylceramide N-acetylgalactosaminyltransferase: B4GALNT1.
* Asialo-GM1 <=> GM1b. CMP-N-acetylneuraminate + Asialo-GM1 <=> CMP + GM1b (R05957, EC 2.4.3.2). Catalysed by beta-galactoside alpha-2,3-sialyltransferase (sialyltransferase 4A): ST3GAL1; beta-galactoside alpha-2,3-sialyltransferase (sialyltransferase 4B): ST3GAL2.
* GM1b <=> GD1c. CMP-N-acetylneuraminate + GM1b <=> CMP + GD1c (R05958). Catalysed by alpha-N-acetyl-neuraminate alpha-2,8-sialyltransferase (sialyltransferase 8E): 142074785, 142075432.
* Lactosylceramide <=> Lactosylceramide sulfate. 3'-Phosphoadenylyl sulfate + Lactosylceramide <=> Adenosine 3',5'-bisphosphate + Lactosylceramide sulfate (R12960, EC 2.8.2.11). Catalysed by galactosylceramide sulfotransferase: GAL3ST1.
* Lactosylceramide sulfate <=> Gangliotriaosylceramide-II3 sulfate. UDP-N-acetyl-D-galactosamine + Lactosylceramide sulfate <=> UDP + Gangliotriaosylceramide-II3 sulfate (R12962, EC 2.4.1.92). Catalysed by (N-Acetylneuraminyl)-galactosylglucosylceramide N-acetylgalactosaminyltransferase: B4GALNT1.
* Lactosylceramide sulfate <=> Gangliotriaosylceramide-II3 sulfate. Gangliotriaosylceramide-II3 sulfate + H2O <=> Lactosylceramide sulfate + N-Acetyl-D-galactosamine (R12963, EC 3.2.1.52). Catalysed by hexosaminidase: HEXB, HEXA.
* Lactosylceramide <=> Lactosylceramide sulfate. Lactosylceramide sulfate + H2O <=> Lactosylceramide + Sulfate (R12961, EC 3.1.6.8). Catalysed by arylsulfatase A: 142078257, ARSA.
* Glutathione <=> Cys-Gly. Glutathione + H2O <=> Cys-Gly + L-Glutamate (R00494, EC 3.4.19.13). Catalysed by gamma-glutamyltranspeptidase / glutathione hydrolase: GGT7 (142089580); gamma-glutamyltranspeptidase / glutathione hydrolase / leukotriene-C4 hydrolase: GGT1 (142090264), GGT5 (142090265).
* Cys-Gly <=> Glycine + L-Cysteine. Cys-Gly + H2O <=> L-Cysteine + Glycine (R00899, EC 3.4.11.1, 3.4.11.2). Catalysed by aminopeptidase N: ANPEP (142086538); cytosol aminopeptidase: LAP3 (142081750).
* Glutathione <=> (5-L-Glutamyl)-L-amino acid. Glutathione + L-Amino acid <=> Cys-Gly + (5-L-Glutamyl)-L-amino acid (R01262, EC 2.3.2.2). Catalysed by gamma-glutamyltranspeptidase / glutathione hydrolase: GGT7; gamma-glutamyltranspeptidase / glutathione hydrolase / leukotriene-C4 hydrolase: GGT1, GGT5.
* (5-L-Glutamyl)-L-amino acid <=> 5-Oxoproline. (5-L-Glutamyl)-L-amino acid <=> 5-Oxoproline + L-Amino acid (R03749, EC 4.3.2.9). Catalysed by gamma-glutamylcyclotransferase: GGCT.
* Glutathione <=> R-S-Glutathione. RX + Glutathione <=> Halide + R-S-Glutathione (R03522, EC 2.5.1.18). Catalysed by glutathione S-transferase: 142080189, 142080190, 142080196, 142080197, MGST2 (142082506), 142084378, MGST3 (142085126), MGST1 (142086730), 142090275, GSTT2B (142090276), 142093101, GSTM4 (142093143); prostaglandin-H2 D-isomerase / glutathione transferase: HPGDS (142082479); glutathione S-transferase kappa 1: GSTK1 (142088740); glutathione transferase: LANCL1 (142083784).
* R-S-Glutathione <=> R-S-Cysteinylglycine. R-S-Glutathione + H2O <=> R-S-Cysteinylglycine + L-Glutamate (R03916, EC 2.3.2.2). Catalysed by gamma-glutamyltranspeptidase / glutathione hydrolase: GGT7; gamma-glutamyltranspeptidase / glutathione hydrolase / leukotriene-C4 hydrolase: GGT1, GGT5.
* R-S-Cysteinylglycine <=> S-Substituted L-cysteine. R-S-Cysteinylglycine + H2O <=> S-Substituted L-cysteine + Glycine (R04951, EC 3.4.11.1, 3.4.11.2). Catalysed by aminopeptidase N: ANPEP; cytosol aminopeptidase: LAP3.
* S-Substituted L-cysteine <=> S-Substituted N-acetyl-L-cysteine. Acetyl-CoA + S-Substituted L-cysteine <=> CoA + S-Substituted N-acetyl-L-cysteine (R04950, EC 2.3.1.80). Catalysed by N-acetyltransferase 8: 142081585, 142081586.
* Glutathione disulfide <=> Glutathione. 2 Glutathione + NADP+ <=> Glutathione disulfide + NADPH + H+ (R00115, EC 1.8.1.7). Catalysed by glutathione reductase (NADPH): GSR (142082290).
* Glutathione <=> 5-Oxoproline + Cys-Gly. Glutathione <=> Cys-Gly + 5-Oxoproline (R11861, EC 4.3.2.7). Catalysed by glutathione-specific gamma-glutamylcyclotransferase: CHAC2 (142081186), CHAC1 (142083078).
* Glutathione disulfide <=> Glutathione. Hydrogen peroxide + 2 Glutathione <=> Glutathione disulfide + 2 H2O (R00274, EC 1.11.1.9). Catalysed by glutathione peroxidase: GPX8 (142075186), GPX7 (142085243), GPX1 (142086284), GPX2 (142088334), GPX3 (142088663).
* Glutathione disulfide <=> Glutathione. Insulin + 2 Glutathione <=> Reduced insulin + Glutathione disulfide (R02824, EC 1.8.4.2). Catalysed by protein-disulfide reductase (glutathione): TXNDC12 (142084793).
* Glutathione disulfide <=> Glutathione. Lipid hydroperoxide + 2 Glutathione <=> Lipid + Glutathione disulfide + 2 H2O (R03167, EC 1.11.1.12). Catalysed by phospholipid-hydroperoxide glutathione peroxidase: GPX4 (142093859).
* Glutathione disulfide <=> Glutathione. Protein dithiol + Glutathione disulfide <=> Protein disulfide + 2 Glutathione (R03915, EC 1.8.4.2). Catalysed by protein-disulfide reductase (glutathione): TXNDC12.
* Glutathione disulfide <=> Glutathione. 2 Glutathione + ROOH <=> Glutathione disulfide + H2O + ROH (R12578, EC 1.11.1.27). Catalysed by peroxiredoxin 6: PRDX6.
* Lc4Cer <=> 3'-isoLM1. CMP-N-acetylneuraminate + Lc4Cer <=> CMP + 3'-isoLM1 (R06153, EC 2.4.3.6). Catalysed by N-acetyllactosaminide alpha-2,3-sialyltransferase (sialyltransferase 6): ST3GAL3 (142084869); beta-galactoside alpha-2,3-sialyltransferase (sialyltransferase 4C): ST3GAL4 (142092717).
* 3'-isoLM1 <=> Fuc-3'-isoLM1. GDP-L-fucose + 3'-isoLM1 <=> GDP + Fuc-3'-isoLM1 (R06165, EC 2.4.1.65). Catalysed by galactoside 3(4)-fucosyltransferase 3: FUT6 (142093835).
* IV2Fuc-Lc4Cer <=> IV2Fuc,III4Fuc-Lc4Cer. GDP-L-fucose + IV2Fuc-Lc4Cer <=> GDP + IV2Fuc,III4Fuc-Lc4Cer (R06163, EC 2.4.1.65). Catalysed by galactoside 3(4)-fucosyltransferase 3: FUT6.
* Type IB glycolipid <=> BLeb glycolipid. GDP-L-fucose + Type IB glycolipid <=> GDP + BLeb glycolipid (R06164, EC 2.4.1.65). Catalysed by galactoside 3(4)-fucosyltransferase 3: FUT6.
* Paragloboside <=> nLc5Cer. UDP-N-acetyl-D-glucosamine + Paragloboside <=> UDP + nLc5Cer (R05975, EC 2.4.1.149). Catalysed by N-acetyllactosaminide beta-1,3-N-acetylglucosaminyltransferase: B3GNT2 (142081063); beta-1,3-N-acetylglucosaminyltransferase 3: B3GNT3 (142093693); beta-1,3-N-acetylglucosaminyltransferase 4: B3GNT4 (142090182).
* nLc5Cer <=> nLc6Cer. UDP-D-galactose + nLc5Cer <=> UDP + nLc6Cer (R06033, EC 2.4.1.-). Catalysed by beta-1,4-galactosyltransferase 1: B4GALT1; beta-1,4-galactosyltransferase 3: 142089822, B4GALT3; beta-1,4-galactosyltransferase 4: B4GALT4.
* nLc6Cer <=> (Gal)3 (Glc)1 (GlcNAc)3 (Cer)1. UDP-N-acetyl-D-glucosamine + nLc6Cer <=> UDP + G00077 (R06189, EC 2.4.1.150). Catalysed by N-acetyllactosaminide beta-1,6-N-acetylglucosaminyltransferase: GCNT2 (142079101).
* Type II B antigen <=> III3,IV2Fuca,IV3Gala-nLc4-Cer. Type II B antigen + GDP-L-fucose <=> III3,IV2Fuca,IV3Gala-nLc4-Cer + GDP (R13174, EC 2.4.1.65). Catalysed by galactoside 3(4)-fucosyltransferase 3: FUT6.
* IV2Fuc-nLc4Cer <=> III3,IV2Fuc-nLc4Cer. GDP-L-fucose + IV2Fuc-nLc4Cer <=> GDP + III3,IV2Fuc-nLc4Cer (R06095, EC 2.4.1.152, 2.4.1.65). Catalysed by galactoside 3(4)-fucosyltransferase 3: FUT6; 4-galactosyl-N-acetylglucosaminide 3-alpha-L-fucosyltransferase: FUT9 (142081346).
* Paragloboside <=> III3Fuc-nLc4Cer. GDP-L-fucose + Paragloboside <=> GDP + III3Fuc-nLc4Cer (R06025, EC 2.4.1.152, 2.4.1.65). Catalysed by galactoside 3(4)-fucosyltransferase 3: FUT6; 4-galactosyl-N-acetylglucosaminide 3-alpha-L-fucosyltransferase: FUT9.
* Paragloboside <=> IV4Gala-nLc4-Cer. UDP-D-galactose + Paragloboside <=> UDP + IV4Gala-nLc4-Cer (R11375, EC 2.4.1.228). Catalysed by lactosylceramide 4-alpha-galactosyltransferase: 142087307, 142087313, 142087335.
* Paragloboside <=> PX2. UDP-N-acetyl-D-galactosamine + Paragloboside <=> UDP + PX2 (R11378, EC 2.4.1.79). Catalysed by galactosylgalactosylglucosylceramide beta-D-acetylgalactosaminyltransferase: B3GALNT1.
* Dolichyl diphosphate <=> Dolichyl phosphate. Dolichyl diphosphate + H2O <=> Dolichyl phosphate + Orthophosphate (R01004, EC 3.6.1.43). Catalysed by dolichyldiphosphatase: DOLPP1 (142091280).
* Peptide <=> L-Proline. Peptide + H2O <=> L-Proline + Peptide (R00135, EC 3.4.11.5). Catalysed by cytosol aminopeptidase: LAP3.
* Pyridoxal <=> Pyridoxal phosphate. Pyridoxal phosphate + H2O <=> Pyridoxal + Orthophosphate (R00173, EC 3.1.3.74). Catalysed by pyridoxal phosphatase: PDXP; pyridoxal phosphate phosphatase PHOSPHO2: PHOSPHO2.
* P1,P3-Bis(5'-adenosyl) triphosphate <=> ADP. P1,P3-Bis(5'-adenosyl) triphosphate + H2O <=> ADP + AMP (R00187, EC 3.6.1.29). Catalysed by bis(5'-adenosyl)-triphosphatase: FHIT (142085983); ectonucleotide pyrophosphatase/phosphodiesterase family member 4: ENPP4 (142080071).
* 4-Hydroxy-2-oxoglutarate <=> Glyoxylate. 4-Hydroxy-2-oxoglutarate <=> Pyruvate + Glyoxylate (R00470, EC 4.1.3.16). Catalysed by 4-hydroxy-2-oxoglutarate aldolase: HOGA1.
* L-Asparagine <=> L-Aspartate. L-Asparagine + H2O <=> L-Aspartate + Ammonia (R00485, EC 3.5.1.1). Catalysed by L-asparaginase / beta-aspartyl-peptidase: ASRGL1 (142080235).
* L-Asparagine <=> L-Aspartate. ATP + L-Aspartate + L-Glutamine + H2O <=> AMP + Diphosphate + L-Asparagine + L-Glutamate (R00578, EC 6.3.5.4). Catalysed by asparagine synthase (glutamine-hydrolysing): ASNS (142079462).
* ITP <=> IDP. ITP + H2O <=> IDP + Orthophosphate (R00719, EC 3.6.1.5). Catalysed by apyrase: ENTPD3, ENTPD1, ENTPD8, 142091256, 142091534.
* IDP <=> IMP. IDP + H2O <=> IMP + Orthophosphate (R00961, EC 3.6.1.5, 3.6.1.6, 3.6.1.64). Catalysed by apyrase: ENTPD3, ENTPD1, ENTPD8, 142091256, 142091534; ectonucleoside triphosphate diphosphohydrolase 5/6: ENTPD6, ENTPD5; soluble calcium-activated nucleotidase 1: CANT1; ectonucleoside triphosphate diphosphohydrolase 4: ENTPD4; U8 snoRNA-decapping enzyme: 142074268.
* ITP <=> IDP. ATP + IDP <=> ADP + ITP (R00722, EC 2.7.4.6). Catalysed by nucleoside-diphosphate kinase: NME6, NME4, NME7, 142090979, 142090980; adenylate/nucleoside-diphosphate kinase: AK9.
* Ethanol <=> Acetaldehyde. Ethanol + NADP+ <=> Acetaldehyde + NADPH + H+ (R00746, EC 1.1.1.2). Catalysed by alcohol dehydrogenase (NADP+): AKR1A1.
* Ethanol <=> Acetaldehyde. Ethanol + NAD+ <=> Acetaldehyde + NADH + H+ (R00754, EC 1.1.1.1). Catalysed by S-(hydroxymethyl)glutathione dehydrogenase / alcohol dehydrogenase: 142082042; alcohol dehydrogenase 1/7: 142082037, 142082039.
* D-Sorbitol <=> D-Fructose. D-Sorbitol + NAD+ <=> D-Fructose + NADH + H+ (R00875, EC 1.1.1.14). Catalysed by L-iditol 2-dehydrogenase: SORD.
* beta-Alanyl-L-arginine <=> beta-Alanine. ATP + L-Arginine + beta-Alanine <=> ADP + Orthophosphate + beta-Alanyl-L-arginine (R00912, EC 6.3.2.11). Catalysed by carnosine synthase: CARNS1.
* P1,P4-Bis(5'-uridyl) tetraphosphate <=> UTP. P1,P4-Bis(5'-uridyl) tetraphosphate + H2O <=> UTP + UMP (R00969, EC 3.6.1.17). Catalysed by bis(5'-nucleosidyl)-tetraphosphatase: NUDT2.
* Dolichyl phosphate D-mannose <=> GDP-mannose + Dolichyl phosphate. GDP-mannose + Dolichyl phosphate <=> GDP + Dolichyl phosphate D-mannose (R01009, EC 2.4.1.83). Catalysed by dolichol-phosphate mannosyltransferase: DPM1 (142089712); dolichol phosphate-mannose biosynthesis regulatory protein: DPM2; dolichol-phosphate mannosyltransferase subunit 3: DPM3 (142094049).
* D-Ribose <=> D-Ribose 5-phosphate. ATP + D-Ribose <=> ADP + D-Ribose 5-phosphate (R01051, EC 2.7.1.15). Catalysed by ribokinase: RBKS (142080804).
* ADP-ribose <=> D-Ribose 5-phosphate. ADP-ribose + H2O <=> AMP + D-Ribose 5-phosphate (R01054, EC 3.6.1.13, 3.6.1.53). Catalysed by manganese-dependent ADP-ribose/CDP-alcohol diphosphatase: ADPRM (142091033); ADP-ribose diphosphatase / 8-oxo-dGDP phosphatase / ADP-D-ribose pyrophosphorylase: NUDT5 (142079415); ADP-ribose diphosphatase: NUDT9 (142082135).
* Histamine <=> L-Histidine. L-Histidine <=> Histamine + CO2 (R01167, EC 4.1.1.22). Catalysed by histidine decarboxylase: HDC (142086688).
* P1,P4-Bis(5'-guanosyl) tetraphosphate <=> GTP. P1,P4-Bis(5'-guanosyl) tetraphosphate + H2O <=> GTP + GMP (R01232, EC 3.6.1.17). Catalysed by bis(5'-nucleosidyl)-tetraphosphatase: NUDT2.
* 2-Oxosuccinamate <=> Oxaloacetate. 2-Oxosuccinamate + H2O <=> Oxaloacetate + Ammonia (R00348, EC 3.5.1.3). Catalysed by omega-amidase: NIT2.
* Acyl-[acyl-carrier protein] <=> trans-2,3-Dehydroacyl-[acyl-carrier protein]. Acyl-[acyl-carrier protein] + NADP+ <=> trans-2,3-Dehydroacyl-[acyl-carrier protein] + NADPH + H+ (R01404, EC 1.3.1.-). Catalysed by fatty acid synthase, animal type: FASN; mitochondrial enoyl-[acyl-carrier protein] reductase / trans-2-enoyl-CoA reductase: MECR.
* D-Xylose <=> D-Xylonolactone. D-Xylose + NADP+ <=> D-Xylonolactone + NADPH + H+ (R01430, EC 1.1.1.179). Catalysed by dihydrodiol dehydrogenase / D-xylose 1-dehydrogenase (NADP): 142076700.
* D-Xylose <=> Xylitol. Xylitol + NADP+ <=> D-Xylose + NADPH + H+ (R01431, EC 1.1.1.21). Catalysed by aldehyde reductase: 142086571, 142086586, 142086590, 142086634.
* Cob(I)alamin <=> Cobamide coenzyme. ATP + Cob(I)alamin <=> Triphosphate + Cobamide coenzyme (R01492, EC 2.5.1.17). Catalysed by cob(I)alamin adenosyltransferase: MMAB.
* Deoxycytidine <=> dCMP. dCMP + H2O <=> Deoxycytidine + Orthophosphate (R01664, EC 3.1.3.5, 3.1.3.89). Catalysed by 5'-nucleotidase: NT5C1B, NT5C2, 142088065, NT5M, NT5C, NT5C1A, 142093431; 5'-deoxynucleotidase: HDDC2; 5'-nucleotidase: NT5E.
* Deoxycytidine <=> dCMP. ATP + Deoxycytidine <=> ADP + dCMP (R01666, EC 2.7.1.74). Catalysed by deoxycitidine/deoxyadenosine/deoxyguanosine kinase: DCK, 142088878.
* Butanoic acid <=> Butanoyl-CoA. ATP + Butanoic acid + CoA <=> AMP + Diphosphate + Butanoyl-CoA (R01176, EC 6.2.1.2). Catalysed by medium-chain acyl-CoA synthetase: 142089100, 142089101, 142089103, 142089459.
* Pyridoxal <=> 4-Pyridoxate. Pyridoxal + Oxygen + H2O <=> 4-Pyridoxate + Hydrogen peroxide (R01709, EC 1.2.3.1). Catalysed by aldehyde oxidase: AOX1.
* Pyridoxal <=> Pyridoxamine. Pyridoxamine + H2O + Oxygen <=> Pyridoxal + Ammonia + Hydrogen peroxide (R01710, EC 1.4.3.5). Catalysed by pyridoxamine 5'-phosphate oxidase: PNPO.
* Pyridoxal <=> Pyridoxine. Pyridoxine + Oxygen <=> Pyridoxal + Hydrogen peroxide (R01711, EC 1.4.3.5). Catalysed by pyridoxamine 5'-phosphate oxidase: PNPO.
* (R)-S-Lactoylglutathione <=> (R)-Lactate. (R)-S-Lactoylglutathione + H2O <=> Glutathione + (R)-Lactate (R01736, EC 3.1.2.6). Catalysed by hydroxyacylglutathione hydrolase: 142089264.
* D-Sorbitol <=> alpha-D-Glucose. D-Sorbitol + NADP+ <=> alpha-D-Glucose + NADPH + H+ (R01787, EC 1.1.1.21). Catalysed by aldehyde reductase: 142086571, 142086586, 142086590, 142086634.
* Sedoheptulose <=> Sedoheptulose 7-phosphate. ATP + Sedoheptulose <=> ADP + Sedoheptulose 7-phosphate (R01844, EC 2.7.1.14). Catalysed by sedoheptulokinase: SHPK (142090521).
* D-Glucosamine <=> D-Glucosamine 6-phosphate. ATP + D-Glucosamine <=> ADP + D-Glucosamine 6-phosphate (R01961, EC 2.7.1.1). Catalysed by hexokinase: 142084085, 142084086, HK3, 142093427.
* Histamine <=> Imidazole-4-acetaldehyde. Histamine + Oxygen + H2O <=> Imidazole-4-acetaldehyde + Ammonia + Hydrogen peroxide (R02150, EC 1.4.3.22). Catalysed by diamine oxidase: AOC1.
* Imidazole-4-acetaldehyde <=> Imidazole-4-acetate. Imidazole-4-acetaldehyde + NAD+ + H2O <=> Imidazole-4-acetate + NADH + H+ (R04065, EC 1.2.1.3). Catalysed by aldehyde dehydrogenase (NAD+): 142074302, 142076685, ALDH2, ALDH3A2; aldehyde dehydrogenase family 9 member A1: ALDH9A1; aldehyde dehydrogenase family 7 member A1: ALDH7A1.
* Histamine <=> N-Methylhistamine. S-Adenosyl-L-methionine + Histamine <=> S-Adenosyl-L-homocysteine + N-Methylhistamine (R02155, EC 2.1.1.8). Catalysed by histamine N-methyltransferase: 142083877.
* N-Methylhistamine <=> Methylimidazole acetaldehyde. N-Methylhistamine + H2O + Oxygen <=> Methylimidazole acetaldehyde + Ammonia + Hydrogen peroxide (R04674, EC 1.4.3.22, 1.4.3.4). Catalysed by monoamine oxidase: MAOB, 142093040; diamine oxidase: AOC1.
* Methylimidazole acetaldehyde <=> Methylimidazoleacetic acid. Methylimidazole acetaldehyde + NAD+ + H2O <=> Methylimidazoleacetic acid + NADH + H+ (R04996, EC 1.2.1.5). Catalysed by aldehyde dehydrogenase (NAD(P)+): 142088309, 142088461.
* 5alpha-Pregnane-3,20-dione <=> Progesterone. 5alpha-Pregnane-3,20-dione + NADP+ <=> Progesterone + NADPH + H+ (R02208, EC 1.3.1.22). Catalysed by 3-oxo-5-alpha-steroid 4-dehydrogenase 1: SRD5A1; 3-oxo-5-alpha-steroid 4-dehydrogenase 2: SRD5A2; 3-oxo-5-alpha-steroid 4-dehydrogenase 3 / polyprenol reductase: SRD5A3.
* Prostaglandin H2 <=> Prostaglandin G2. Prostaglandin H2 + Acceptor + H2O <=> Prostaglandin G2 + Reduced acceptor (R00073, EC 1.14.99.1). Catalysed by prostaglandin-endoperoxide synthase 1: PTGS1 (142091478); prostaglandin-endoperoxide synthase 2: PTGS2 (142085298).
* Prostaglandin G2 <=> Arachidonate. Arachidonate + 2 Oxygen <=> Prostaglandin G2 (R01590, EC 1.14.99.1). Catalysed by prostaglandin-endoperoxide synthase 1: PTGS1; prostaglandin-endoperoxide synthase 2: PTGS2.
* Arachidonate <=> Phosphatidylcholine. Phosphatidylcholine + H2O <=> 1-Acyl-sn-glycero-3-phosphocholine + Arachidonate (R01317, EC 3.1.1.4). Catalysed by secretory phospholipase A2: PLA2G12A, PLA2G12B, 142089063, PLA2G1B, PLA2G3, PROCA1, 142091506, 142092492, 142092501, 142092502; phospholipase B1, membrane-associated: PLB1; cytosolic phospholipase A2: 142083047, PLA2G4F, 142083049, 142083050, 142083051, 142083056, 142083207, 142083208, 142083209, PLA2G4A; calcium-independent phospholipase A2: PLA2G6.
* 12(S)-HPETE <=> Hepoxilin A3 (R07039, EC 5.4.4.7). Catalysed by hydroperoxy icosatetraenoate dehydratase/isomerase: 142077478.
* 12(S)-HPETE <=> Hepoxilin B3 (R07040, EC 5.4.4.7). Catalysed by hydroperoxy icosatetraenoate dehydratase/isomerase: 142077478.
* Arachidonate <=> 14,15-EET. Arachidonate + Oxygen + NADPH + H+ <=> 14,15-EET + NADP+ + H2O (R07048, EC 1.14.14.1). Catalysed by cytochrome P450 family 2 subfamily C: 142091170; cytochrome P450 family 2 subfamily J: 142084730, 142084731.
* 14,15-EET <=> 14,15-DHET. 14,15-EET + H2O <=> 14,15-DHET (R07108, EC 3.3.2.10). Catalysed by soluble epoxide hydrolase / lipid-phosphate phosphatase: EPHX2.
* Arachidonate <=> 11,12-EET. Arachidonate + Oxygen + NADPH + H+ <=> 11,12-EET + NADP+ + H2O (R07050, EC 1.14.14.1). Catalysed by cytochrome P450 family 2 subfamily C: 142091170; cytochrome P450 family 2 subfamily J: 142084730, 142084731.
* 11,12-EET <=> 11,12-DHET. 11,12-EET + H2O <=> 11,12-DHET (R07109, EC 3.3.2.10). Catalysed by soluble epoxide hydrolase / lipid-phosphate phosphatase: EPHX2.
* Arachidonate <=> 8,9-EET. Arachidonate + Oxygen + NADPH + H+ <=> 8,9-EET + NADP+ + H2O (R07051, EC 1.14.14.1). Catalysed by cytochrome P450 family 2 subfamily C: 142091170; cytochrome P450 family 2 subfamily J: 142084730, 142084731.
* 8,9-EET <=> 8,9-DHET. 8,9-EET + H2O <=> 8,9-DHET (R07110, EC 3.3.2.10). Catalysed by soluble epoxide hydrolase / lipid-phosphate phosphatase: EPHX2.
* Arachidonate <=> 5,6-EET. Arachidonate + Oxygen + NADPH + H+ <=> 5,6-EET + NADP+ + H2O (R07052, EC 1.14.14.1). Catalysed by cytochrome P450 family 2 subfamily C: 142091170; cytochrome P450 family 2 subfamily J: 142084730, 142084731.
* 5,6-EET <=> 5,6-DHET. 5,6-EET + H2O <=> 5,6-DHET (R07111, EC 3.3.2.10). Catalysed by soluble epoxide hydrolase / lipid-phosphate phosphatase: EPHX2.
* Prostaglandin D2 <=> Prostaglandin H2. Prostaglandin H2 <=> Prostaglandin D2 (R02266, EC 5.3.99.2). Catalysed by prostaglandin-H2 D-isomerase: 142091530; prostaglandin-H2 D-isomerase / glutathione transferase: HPGDS.
* Thromboxane A2 <=> Prostaglandin H2. Prostaglandin H2 <=> Thromboxane A2 (R02268, EC 5.3.99.5). Catalysed by thromboxane-A synthase: TBXAS1 (142085598).
* Nicotinamide-beta-riboside <=> Nicotinamide. Nicotinamide-beta-riboside + Orthophosphate <=> Nicotinamide + alpha-D-Ribose 1-phosphate (R02294, EC 2.4.2.1). Catalysed by purine-nucleoside phosphorylase: PNP.
* Nicotinamide-beta-riboside <=> Nicotinamide D-ribonucleotide. Nicotinamide D-ribonucleotide + H2O <=> Nicotinamide-beta-riboside + Orthophosphate (R02323, EC 3.1.3.5). Catalysed by 5'-nucleotidase: NT5C1B, NT5C2, 142088065, NT5M, NT5C, NT5C1A, 142093431; 5'-nucleotidase: NT5E.
* Nicotinamide D-ribonucleotide <=> NAD+. NAD+ + H2O <=> AMP + Nicotinamide D-ribonucleotide (R00103, EC 3.6.1.22, 3.6.1.9). Catalysed by ectonucleotide pyrophosphatase/phosphodiesterase family member 1/3: ENPP1, ENPP3; NAD+ diphosphatase: NUDT12, NUDT13.
* Nicotinamide D-ribonucleotide <=> NAD+. ATP + Nicotinamide D-ribonucleotide <=> Diphosphate + NAD+ (R00137, EC 2.7.7.1, 2.7.7.18). Catalysed by nicotinamide mononucleotide adenylyltransferase: NMNAT2, NMNAT3, NMNAT1.
* Nicotinamide D-ribonucleotide <=> Nicotinamide. Nicotinamide D-ribonucleotide + Diphosphate <=> Nicotinamide + 5-Phospho-alpha-D-ribose 1-diphosphate (R01271, EC 2.4.2.12). Catalysed by nicotinamide phosphoribosyltransferase: NAMPT (142080209).
* Nicotinamide-beta-riboside <=> Nicotinamide D-ribonucleotide. ATP + Nicotinamide-beta-riboside <=> ADP + Nicotinamide D-ribonucleotide (R02324, EC 2.7.1.22). Catalysed by nicotinamide/nicotinate riboside kinase: NMRK1, 142086700, NMRK2.
* Bilirubin <=> Bilirubin beta-diglucuronide. 2 UDP-glucuronate + Bilirubin <=> 2 UDP + Bilirubin beta-diglucuronide (R02389, EC 2.4.1.17). Catalysed by glucuronosyltransferase: 142082107, 142083810, 142083863, 142083866.
* Bilirubin <=> Biliverdin. Bilirubin + NAD+ <=> Biliverdin + NADH + H+ (R02391, EC 1.3.1.24). Catalysed by biliverdin reductase: BLVRA (142079190); biliverdin reductase / flavin reductase: BLVRB (142074021).
* Bilirubin <=> Biliverdin. Bilirubin + NADP+ <=> Biliverdin + NADPH + H+ (R02393, EC 1.3.1.24). Catalysed by biliverdin reductase: BLVRA; biliverdin reductase / flavin reductase: BLVRB.
* Cysteamine <=> Hypotaurine. Cysteamine + Oxygen <=> Hypotaurine (R02467, EC 1.13.11.19). Catalysed by cysteamine dioxygenase: ADO (142084116).
* Deoxycytidine <=> Deoxyuridine. Deoxycytidine + H2O <=> Deoxyuridine + Ammonia (R02485, EC 3.5.4.5). Catalysed by cytidine deaminase: CDA.
* Deoxyuridine <=> dUMP. ATP + Deoxyuridine <=> ADP + dUMP (R02099, EC 2.7.1.21). Catalysed by thymidine kinase: TK2, TK1.
* Deoxyuridine <=> dUMP. dUMP + H2O <=> Deoxyuridine + Orthophosphate (R02102, EC 3.1.3.5, 3.1.3.89). Catalysed by 5'-nucleotidase: NT5C1B, NT5C2, 142088065, NT5M, NT5C, NT5C1A, 142093431; 5'-deoxynucleotidase: HDDC2; 5'-nucleotidase: NT5E.
* Deoxyuridine <=> Uracil. Deoxyuridine + Orthophosphate <=> Uracil + 2-Deoxy-D-ribose 1-phosphate (R02484, EC 2.4.2.3, 2.4.2.4, 2.4.2.1). Catalysed by uridine phosphorylase: UPP1, UPP2; thymidine phosphorylase: TYMP; purine-nucleoside phosphorylase: PNP.
* (R)-Lactaldehyde <=> Methylglyoxal. (R)-Lactaldehyde + NAD+ <=> Methylglyoxal + NADH + H+ (R02527, EC 1.1.1.79). Catalysed by glyoxylate/hydroxypyruvate reductase: GRHPR.
* (R)-S-Lactoylglutathione <=> Methylglyoxal. (R)-S-Lactoylglutathione <=> Glutathione + Methylglyoxal (R02530, EC 4.4.1.5). Catalysed by lactoylglutathione lyase: GLO1 (142080789).
* Prostaglandin F2alpha <=> Prostaglandin E2. Prostaglandin F2alpha + NADP+ <=> Prostaglandin E2 + NADPH + H+ (R02581, EC 1.1.1.184, 1.1.1.189). Catalysed by carbonyl reductase 1: 142092378.
